One subsystem of AGORA2 Escherichia coli P0302293 3, a genome-scale metabolic model of Escherichia coli P0302293 3, version 2.01: 20 reactions and 15 genes.

1. Amylomaltase (maltotriose), EC 2.4.1.25
   Maltose + maltotriose -> D-glucose + Maltotetraose  (cytosol)
   Genes: ECP03022933_RS18545

2. Maltose phosphorylase, EC 2.4.1.8
   Maltose + phosphate <-> beta D-Glucose 1-phosphate + D-glucose  (cytosol)
   Genes: ECP03022933_RS07220 and ECP03022933_RS07220

3. alpha,alpha-Trehalose:orthophosphate beta-D-glucosyltransferase, EC 2.4.1.64
   phosphate + Trehalose <-> beta D-Glucose 1-phosphate + D-glucose  (cytosol)
   Genes: ECP03022933_RS07220 and ECP03022933_RS07220

4. Amylomaltase (maltotetraose), EC 2.4.1.25
   Maltose + Maltotetraose -> D-glucose + maltopentaose  (cytosol)
   Genes: ECP03022933_RS18545

5. Amylomaltase (maltopentaose), EC 2.4.1.25
   Maltose + maltopentaose -> D-glucose + Maltohexaose  (cytosol)
   Genes: ECP03022933_RS18545

6. Amylomaltase (maltohexaose), EC 2.4.1.25
   Maltose + Maltohexaose -> D-glucose + maltoheptaose  (cytosol)
   Genes: ECP03022933_RS18545

7. Maltodextrin phosphorylase (maltoheptaose), EC 2.4.1.1
   maltoheptaose + phosphate <-> D-Glucose 1-phosphate + Maltohexaose  (cytosol)
   Genes: ECP03022933_RS18550

8. Maltodextrin phosphorylase (maltopentaose), EC 2.4.1.1
   maltopentaose + phosphate <-> D-Glucose 1-phosphate + Maltotetraose  (cytosol)
   Genes: ECP03022933_RS18550

9. Maltodextrin phosphorylase (maltohexaose), EC 2.4.1.1
   Maltohexaose + phosphate <-> D-Glucose 1-phosphate + maltopentaose  (cytosol)
   Genes: ECP03022933_RS18550

10. 1,4-beta-D-Glucan glucohydrolase, reversible, EC 3.2.1.21
   cellobiose + H2O <-> 2 beta D-glucose  (cytosol)
   Genes: ECP03022933_RS11380

11. glycogen synthase (ADPGlc), EC 2.4.1.21
   ADP alpha-D-glucoside(2-) -> ADP + Glycogen + H+  (cytosol)
   Genes: ECP03022933_RS18620

12. glycogen phosphorylase
   Glycogen + phosphate -> D-Glucose 1-phosphate  (cytosol)
   Genes: ECP03022933_RS18550 or ECP03022933_RS18615

13. Alpha-Glucosidase, EC 3.2.1.20
   H2O + Maltose -> 2 D-glucose  (cytosol)
   Genes: ECP03022933_RS02195

14. maltose-6-phosphate hydrolase, EC 3.2.1.122
   H2O + Maltose 6-phosphate -> D-Glucose 6-phosphate + D-glucose  (cytosol)
   Genes: ECP03022933_RS20180

15. alpha,alpha-trehalose-phosphate synthase (UDP-forming), EC 2.4.1.15
   D-Glucose 6-phosphate + UDPglucose -> H+ + alpha,alpha-Trehalose 6-phosphate + UDP  (cytosol)
   Genes: ECP03022933_RS09980

16. trehalose-6-phosphate hydrolase, EC 3.2.1.93
   H2O + alpha,alpha-Trehalose 6-phosphate -> D-Glucose 6-phosphate + D-glucose  (cytosol)
   Genes: ECP03022933_RS23110

17. trehalose-phosphatase, EC 3.1.3.12
   H2O + alpha,alpha-Trehalose 6-phosphate -> phosphate + Trehalose  (cytosol)
   Genes: ECP03022933_RS09985

18. Alpha, Alpha-Trehalase, EC 3.2.1.28
   H2O + Trehalose -> 2 D-glucose  (cytosol)
   Genes: ECP03022933_RS06575 or ECP03022933_RS19235

19. maltose O-acetyltransferase, EC 2.3.1.79
   Acetyl-CoA + Maltose <-> Acetyl-maltose + CoA  (cytosol)
   Genes: ECP03022933_RS02495

20. UDPglucose Pyrophosphohydrolase, EC 3.6.1.45, 3.6.1.8, 3.6.1.9
   H2O + UDPglucose -> D-Glucose 1-phosphate + 2 H+ + UMP  (cytosol)
   Genes: ECP03022933_RS02605

Subsystem: Starch and sucrose metabolism